One subsystem of Erysipelothrix_rhusiopathiae_SY1027_SEED_model (LuisSoares/MMinte), a genome-scale metabolic model of Erysipelothrix rhusiopathiae SY1027: 3 reactions and 5 genes.
The model file names no subsystems; reactions are grouped by the subsystem or pathway that their identifiers have in BiGG, VMH, KEGG or MetaCyc, so a group may be only a fragment of its pathway.

reaction | equation | compartment | EC | gene rule | PMID
L tyrosine carboxy lyase tyramine forming | H+ + L-Tyrosine → CO2 + Tyramine | cytosol_0 | 4.1.1.25, 4.1.1.28 | RefSeq.1313290.3.CP005079.CDS.1118479.1119903.fwd | -
3,4-Dihydroxyphenylethyleneglycol:NAD+ oxidoreductase | NAD + 3,4-Dihydroxyphenylethyleneglycol ⇌ NADH + H+ + 3,4-Dihydroxymandelaldehyde | cytosol_0 | 1.1.1.1 | fig|1313290.3.peg.1319 or fig|1313290.3.peg.997 or fig|1313290.3.peg.996 or fig|1313290.3.peg.995 | -
L tyrosine phenol lyase deaminating pyruvate forming | H2O + L-Tyrosine → Phenol + Pyruvate + NH3 | cytosol_0 | 4.1.99.2 | unknown gene | -

Genes: RefSeq.1313290.3.CP005079.CDS.1118479.1119903.fwd, fig|1313290.3.peg.1319, fig|1313290.3.peg.997, fig|1313290.3.peg.996, fig|1313290.3.peg.995

Subsystem: Tyrosine metabolism